A KEGG organism pathway
Organism: Staphylococcus epidermidis ATCC 12228 (Prokaryotes > Bacteria > Bacilli > Staphylococcus)
Projected from a reference pathway through KEGG orthologs, so not all of it need apply to this organism.

Reaction sequence 1:
1) Nitrate <=> Nitrite. Nitrite + Acceptor + H2O <=> Nitrate + Reduced acceptor (R00798, EC 1.7.99.-). Catalysed by nitrate reductase / nitrite oxidoreductase, alpha subunit: SE_1975; nitrate reductase / nitrite oxidoreductase, beta subunit: SE_1974; nitrate reductase gamma subunit: SE_1972.
2) Nitrite => Ammonia. Ammonia + 3 NAD+ + 2 H2O <=> Nitrite + 3 NADH + 3 H+ (R00787, EC 1.7.1.4). Catalysed by nitrite reductase [NAD(P)H] small subunit: SE_1977; nitrite reductase [NAD(P)H] large subunit: SE_1978. Alternatively: Ammonia + 3 NADP+ + 2 H2O <=> Nitrite + 3 NADPH + 3 H+ (R00789, EC 1.7.1.4). Catalysed by nitrite reductase [NAD(P)H] small subunit: SE_1977; nitrite reductase [NAD(P)H] large subunit: SE_1978.

Further reactions:
Nitrate => Nitrite. Nitrate + Hydroquinone <=> Nitrite + Quinone + H2O (R09497, EC 1.7.5.1). Catalysed by nitrate reductase / nitrite oxidoreductase, alpha subunit: SE_1975; nitrate reductase / nitrite oxidoreductase, beta subunit: SE_1974; nitrate reductase gamma subunit: SE_1972.
Carbamoyl phosphate => Carbamate. ATP + Carbamate <=> ADP + Carbamoyl phosphate (R01395, EC 2.7.2.2). Catalysed by carbamate kinase: SE_0102, SE_0228.
Ammonia => L-Glutamine. ATP + L-Glutamate + Ammonia <=> ADP + Orthophosphate + L-Glutamine (R00253, EC 6.3.1.2). Catalysed by glutamine synthetase: SE_0987.
L-Glutamate <=> Ammonia. L-Glutamate + NAD+ + H2O <=> 2-Oxoglutarate + Ammonia + NADH + H+ (R00243, EC 1.4.1.2). Catalysed by glutamate dehydrogenase: SE_0654.
L-Glutamate <=> Ammonia. L-Glutamate + NADP+ + H2O <=> 2-Oxoglutarate + Ammonia + NADPH + H+ (R00248, EC 1.4.1.13). Catalysed by glutamate synthase (NADPH) large chain: SE_2312; glutamate synthase (NADPH) small chain: SE_2311.
L-Glutamine => L-Glutamate. 2 L-Glutamate + NADP+ <=> L-Glutamine + 2-Oxoglutarate + NADPH + H+ (R00114, EC 1.4.1.13). Catalysed by glutamate synthase (NADPH) large chain: SE_2312; glutamate synthase (NADPH) small chain: SE_2311.

The pathway described above: Nitrogen metabolism - Staphylococcus epidermidis ATCC 12228
KEGG pathway sep00910
Class: Metabolism > Energy metabolism

The biological process of the nitrogen cycle is a complex interplay among different microorganisms catalyzing different reactions, where nitrogen is found in various oxidation states ranging from +5 in nitrate to -3 in ammonia. The core nitrogen cycle involves four reduction pathways and two oxidation pathways. Nitrogen fixation is the process of reducing atmospheric molecular nitrogen to ammonia, a biologically useful reduced form incorporated into amino acids and other vital compounds. The ability of fixing atmospheric nitrogen by the nitrogenase enzyme complex is present in restricted prokaryotes (diazotrophs). The other reduction pathways are assimilatory nitrate reduction and dissimilatory nitrate reduction both for conversion to ammonia, and denitrification. Denitrification is a respiration in which nitrate or nitrite is reduced as a terminal electron acceptor under low oxygen or anoxic conditions, producing gaseous nitrogen compounds (N2, NO and N2O) to the atmosphere. The two oxidation pathways are nitrification and anaerobic ammonium oxidation (anammox). Nitrification is the oxidation of ammonia (NH3) with oxygen into nitrite followed by the oxidation of nitrite into nitrate. The first step is performed by ammonia-oxidizing microorganisms (e.g., Nitrosomonas and Nitrosococcus) and the second step by nitrite-oxidizing microorganisms (e.g., Nitrobacter). Anammox is a biochemical process of oxidizing ammonium (NH4+) into dinitrogen gas (N2) using nitrite as an electron acceptor. It occurs in the anammoxosome, a membrane bound compartment inside the cytoplasm, of anammox bacteria (e.g., Planctomycetes).
